Path2Models BMID000000141388: Glycolysis / Gluconeogenesis
Organism: Achromobacter xylosoxidans (strain A8)
36 reactions and 109 genes.
The model assigns no subsystems; reactions are grouped by the KEGG pathway of their KEGG reaction, so a group may be only a fragment of its pathway. Arrows are two-way because the pipeline did not curate directions.

- D-fructofuranose 1,6-bisphosphate(4-) <=> D-glyceraldehyde 3-phosphate + glycerone phosphate in the intracellular. D-fructose-1,6-bisphosphate D-glyceraldehyde-3-phosphate-lyase (glycerone-phosphate-forming) (EC 4.1.2.13), encoded by AXYL_05066 or MetaCyc_GJUB_5066_MONOMER.
- H(+) + NADH(2-) + 3-phosphonato-D-glyceroyl phosphate(4-) <=> D-glyceraldehyde 3-phosphate + NAD(+) + phosphate in the intracellular. D-glyceraldehyde-3-phosphate:NAD+ oxidoreductase (phosphorylating) (EC 1.2.1.12, 1.2.1.13, 1.2.1.59), encoded by AXYL_05116.
- glycerone phosphate <=> D-glyceraldehyde 3-phosphate in the intracellular. D-glyceraldehyde-3-phosphate aldose-ketose-isomerase (EC 5.3.1.1), encoded by AXYL_01261 or MetaCyc_GJUB_1261_MONOMER.
- H(+) + 3-phosphonato-D-glyceroyl phosphate(4-) + NADPH <=> NADP(+) + D-glyceraldehyde 3-phosphate + phosphate in the intracellular. D-glyceraldehyde-3-phosphate:NADP+ oxidoreductase (phosphorylating) (EC 1.2.1.13, 1.2.1.59), encoded by AXYL_05116 or MetaCyc_GJUB_5116_MONOMER.
- H2O + NADP(+) + D-glyceraldehyde 3-phosphate <=> 2 H(+) + 3-phospho-D-glycerate + NADPH in the intracellular. D-glyceraldehyde 3-phosphate:NADP+ oxidoreductase (EC 1.2.1.9), encoded by MetaCyc_GJUB_5116_MONOMER.
- 3-phospho-D-glycerate <=> 2-phospho-D-glycerate in the intracellular. 2-Phospho-D-glycerate 2,3-phosphomutase (EC 5.4.2.1, 5.4.2.4), encoded by AXYL_04990 or AXYL_06070 or MetaCyc_GJUB_4990_MONOMER or MetaCyc_GJUB_6070_MONOMER.
- H2O + phosphoenolpyruvate <=> 2-phospho-D-glycerate in the intracellular. 2-phospho-D-glycerate hydro-lyase (phosphoenolpyruvate-forming) (EC 4.2.1.11), encoded by AXYL_01611 or MetaCyc_GJUB_1611_MONOMER.
- 3-phosphonato-D-glyceroyl phosphate(4-) + ADP <=> 3-phospho-D-glycerate + ATP in the intracellular. ATP:3-phospho-D-glycerate 1-phosphotransferase (EC 2.7.2.3), encoded by AXYL_05115 or MetaCyc_GJUB_5115_MONOMER.
- 2 H(+) + 3-phospho-D-glycerate + 2 reduced ferredoxin <=> 2 oxidized ferredoxin + H2O + D-glyceraldehyde 3-phosphate in the intracellular. D-glyceraldehyde-3-phosphate:ferredoxin oxidoreductase (EC 1.2.7.5, 1.2.7.6), no gene assigned.
- H(+) + CO(2) + reduced ferredoxin + acetyl-CoA(4-) <=> CoA + oxidized ferredoxin + pyruvate in the intracellular. pyruvate:ferredoxin 2-oxidoreductase (CoA-acetylating) (EC 1.2.7.-, 1.2.7.1), encoded by AXYL_01408 or AXYL_01638 or AXYL_01647 or AXYL_02392 or AXYL_02632 or AXYL_02721 or AXYL_02722 or AXYL_02723 or AXYL_03404 or AXYL_04890 or AXYL_04898 or AXYL_04900 or AXYL_04901 or AXYL_05934 or AXYL_05935 or MetaCyc_GJUB_543_MONOMER or MetaCyc_GJUB_639_MONOMER or MetaCyc_GJUB_962_MONOMER or MetaCyc_GJUB_5724_MONOMER.
- H(+) + H(+) + pyruvate + Thiamine diphosphate <=> CO(2) + 2-Hydroxyethyl-ThPP in the intracellular. pyruvate:thiamin diphosphate acetaldehydetransferase (decarboxylating) (EC 1.2.4.1, 2.2.1.6, 4.1.1.1), encoded by AXYL_01638 or AXYL_02392 or AXYL_02721 or AXYL_04900 or AXYL_04901 or AXYL_00060 or AXYL_00539 or AXYL_00803 or AXYL_01156 or AXYL_01238 or AXYL_01239 or AXYL_03046 or AXYL_03087 or AXYL_03092 or AXYL_05024 or AXYL_05048 or AXYL_05508 or AXYL_01408 or AXYL_01647 or AXYL_02632 or AXYL_02722 or AXYL_02723 or AXYL_03404 or AXYL_04890 or AXYL_04898 or AXYL_05934 or AXYL_05935 or MetaCyc_GJUB_1638_MONOMER or MetaCyc_GJUB_2392_MONOMER or MetaCyc_GJUB_2721_MONOMER or MetaCyc_GJUB_4901_MONOMER.
- H(+) + [Dihydrolipoyllysine-residue acetyltransferase] S-acetyldihydrolipoyllysine + Thiamine diphosphate <=> 2-Hydroxyethyl-ThPP + Enzyme N6-(lipoyl)lysine in the intracellular. R03270 (EC 1.2.4.1), encoded by AXYL_01638 or AXYL_02392 or AXYL_02721 or AXYL_04900 or AXYL_04901 or AXYL_01408 or AXYL_01647 or AXYL_02632 or AXYL_02722 or AXYL_02723 or AXYL_03404 or AXYL_04890 or AXYL_04898 or AXYL_05934 or AXYL_05935.
- H(+) + NADH(2-) + Enzyme N6-(lipoyl)lysine <=> dihydrolipoylprotein + NAD(+) in the intracellular. enzyme N6-(dihydrolipoyl)lysine:NAD+ oxidoreductase (EC 1.8.1.4), encoded by AXYL_01647 or AXYL_02632 or AXYL_02723 or AXYL_03404 or AXYL_04890 or AXYL_05935 or AXYL_01645 or AXYL_01646 or AXYL_01406 or AXYL_02629 or AXYL_02630 or AXYL_02631 or AXYL_05932 or AXYL_01408 or AXYL_01638 or AXYL_02392 or AXYL_02721 or AXYL_02722 or AXYL_04898 or AXYL_04900 or AXYL_04901 or AXYL_05934.
- dihydrolipoylprotein + acetyl-CoA(4-) <=> CoA + [Dihydrolipoyllysine-residue acetyltransferase] S-acetyldihydrolipoyllysine in the intracellular. acetyl-CoA:enzyme N6-(dihydrolipoyl)lysine S-acetyltransferase (EC 2.3.1.12), encoded by AXYL_01408 or AXYL_02722 or AXYL_04898 or AXYL_05934 or AXYL_01638 or AXYL_01647 or AXYL_02392 or AXYL_02632 or AXYL_02721 or AXYL_02723 or AXYL_03404 or AXYL_04890 or AXYL_04900 or AXYL_04901 or AXYL_05935.
- H2O + acetaldehyde + NAD(+) <=> 2 H(+) + NADH(2-) + acetate in the intracellular. Acetaldehyde:NAD+ oxidoreductase (EC 1.17.1.4, 1.2.1.18, 1.2.1.19, 1.2.1.21, 1.2.1.22, 1.2.1.24, 1.2.1.28, 1.2.1.3, 1.2.1.31, 1.2.1.32, 1.2.1.36, 1.2.1.39, 1.2.1.41, 1.2.1.46, 1.2.1.47, 1.2.1.48, 1.2.1.5, 1.2.1.69, 1.2.1.8, 1.5.1.12), encoded by AXYL_00303 or AXYL_00335 or AXYL_02611 or AXYL_04728 or AXYL_06097 or MetaCyc_GJUB_2611_MONOMER or MetaCyc_GJUB_4153_MONOMER or MetaCyc_GJUB_4716_MONOMER or MetaCyc_GJUB_5412_MONOMER or MetaCyc_GJUB_5474_MONOMER or MetaCyc_GJUB_6097_MONOMER or MetaCyc_GJUB_6483_MONOMER.
- diphosphate(3-) + AMP + acetyl-CoA(4-) <=> CoA + acetate + ATP in the intracellular. Acetate:CoA ligase (AMP-forming) (EC 6.2.1.1), encoded by AXYL_01580 or AXYL_01616 or AXYL_02409 or MetaCyc_GJUB_1580_MONOMER.
- H2O + NADP(+) + acetaldehyde <=> 2 H(+) + acetate + NADPH in the intracellular. Acetaldehyde:NADP+ oxidoreductase (EC 1.2.1.3, 1.2.1.4, 1.2.1.5), encoded by AXYL_00303 or AXYL_00335 or AXYL_02611 or AXYL_04728 or AXYL_06097.
- CoA + acetate + ATP <=> acetyl-CoA(4-) + ADP + phosphate in the intracellular. Acetate:CoA ligase (ADP-forming) (EC 6.2.1.13), encoded by AXYL_01580 or AXYL_01616 or AXYL_02409 or MetaCyc_GJUB_6611_MONOMER.
- H(+) + NADH(2-) + acetaldehyde <=> ethanol + NAD(+) in the intracellular. ethanol:NAD+ oxidoreductase (EC 1.1.1.1, 1.1.1.6, 1.1.1.71, 1.1.1.78), encoded by AXYL_00280 or AXYL_03298 or AXYL_05019 or MetaCyc_GJUB_3892_MONOMER or MetaCyc_GJUB_4581_MONOMER or MetaCyc_GJUB_4855_MONOMER or MetaCyc_GJUB_5475_MONOMER or MetaCyc_GJUB_5681_MONOMER or MetaCyc_GJUB_6098_MONOMER or MetaCyc_GJUB_6482_MONOMER.
- H(+) + NADPH + acetaldehyde <=> ethanol + NADP(+) in the intracellular. Ethanol:NADP+ oxidoreductase (EC 1.1.1.1, 1.1.1.184, 1.1.1.191, 1.1.1.2, 1.1.1.21, 1.1.1.215, 1.1.1.263, 1.1.1.265, 1.1.1.283, 1.1.1.71, 1.1.1.72, 1.1.1.79, 1.1.1.91), encoded by AXYL_00280 or AXYL_03298 or AXYL_05019.
- 2 H(+) + 2 ferrocytochrome c + acetaldehyde <=> 2 ferricytochrome c + ethanol in the intracellular. ethanol:cytochrome c oxidoreductase (EC 1.1.2.8), encoded by AXYL_00280 or AXYL_03298 or AXYL_05019.
- 2 H(+) + 2 a reduced cytochrome cL + acetaldehyde <=> ethanol + 2 Cytochrome cL in the intracellular. ethanol:cytochrome c oxidoreductase (EC 1.1.2.7), encoded by AXYL_00280 or AXYL_03298 or AXYL_05019.
- H(+) + NADH(2-) + pyruvate <=> (S)-lactate + NAD(+) in the intracellular. (S)-Lactate:NAD+ oxidoreductase (EC 1.1.1.27), encoded by AXYL_06161 or AXYL_00039 or AXYL_03288 or AXYL_03805 or MetaCyc_GJUB_470_MONOMER or MetaCyc_GJUB_3476_MONOMER or MetaCyc_GJUB_3891_MONOMER or MetaCyc_GJUB_4160_MONOMER or MetaCyc_GJUB_5544_MONOMER or MetaCyc_GJUB_6161_MONOMER.
- H(+) + oxaloacetate + GTP <=> CO(2) + GDP(2-) + phosphoenolpyruvate in the intracellular. GTP:oxaloacetate carboxy-lyase (adding GTP;phosphoenolpyruvate-forming) (EC 4.1.1.32), encoded by AXYL_02410 or AXYL_05943 or MetaCyc_GJUB_2410_MONOMER.
- H(+) + CO(2) + phosphoenolpyruvate + IDP <=> ITP(3-) + oxaloacetate in the intracellular. ITP:oxaloacetate carboxy-lyase (adding ITP; phosphoenolpyruvate-forming) (EC 4.1.1.32, 4.1.1.49), encoded by AXYL_02410 or AXYL_05943.
- CO(2) + ADP + phosphoenolpyruvate <=> ATP + oxaloacetate in the intracellular. ATP:oxaloacetate carboxy-lyase (transphosphorylating;phosphoenolpyruvate-forming) (EC 4.1.1.49), encoded by AXYL_02410 or AXYL_05943.
- pyruvate + ATP <=> H(+) + ADP + phosphoenolpyruvate in the intracellular. ATP:pyruvate 2-O-phosphotransferase (EC 2.7.1.40), encoded by AXYL_00872 or AXYL_02170 or AXYL_02820 or AXYL_02912 or MetaCyc_GJUB_872_MONOMER.
- H2O + D-fructofuranose 1,6-bisphosphate(4-) <=> beta-D-fructofuranose 6-phosphate(2-) + phosphate in the intracellular. D-Fructose-1,6-bisphosphate 1-phosphohydrolase (EC 3.1.3.11), encoded by AXYL_01904 or MetaCyc_GJUB_1904_MONOMER.
- beta-D-fructofuranose 6-phosphate(2-) <=> alpha-D-glucose 6-phosphate(2-) in the intracellular. alpha-D-Glucose 6-phosphate ketol-isomerase (EC 5.3.1.9), encoded by AXYL_04475 or AXYL_05608 or MetaCyc_GJUB_4475_MONOMER or MetaCyc_GJUB_5608_MONOMER.
- alpha-D-glucose 6-phosphate(2-) <=> alpha-D-glucose 1-phosphate(2-) in the intracellular. alpha-D-Glucose 1-phosphate 1,6-phosphomutase (EC 5.4.2.10, 5.4.2.2, 5.4.2.5, 5.4.2.6, 5.4.2.8), encoded by AXYL_05607 or MetaCyc_GJUB_5607_MONOMER.
- alpha-D-glucose 6-phosphate(2-) <=> beta-D-glucose 6-phosphate(2-) in the intracellular. alpha-D-Glucose 6-phosphate ketol-isomerase (EC 5.1.3.15, 5.3.1.9), encoded by AXYL_04475 or AXYL_05608.
- beta-D-fructofuranose 6-phosphate(2-) <=> beta-D-glucose 6-phosphate(2-) in the intracellular. D-glucose-6-phosphate aldose-ketose-isomerase (EC 5.3.1.9), encoded by AXYL_04475 or AXYL_05608 or MetaCyc_GJUB_4475_MONOMER or MetaCyc_GJUB_5608_MONOMER.
- H(+) + beta-D-glucose 6-phosphate(2-) + ADP <=> beta-D-glucose + ATP in the intracellular. ATP:beta-D-glucose 6-phosphotransferase (EC 2.7.1.1, 2.7.1.2), no gene assigned.
- beta-D-glucose <=> alpha-D-glucose in the intracellular. D-glucose 1-epimerase (EC 5.1.3.3), no gene assigned.
- H(+) + D-fructofuranose 1,6-bisphosphate(4-) + ADP <=> ATP + beta-D-fructofuranose 6-phosphate(2-) in the intracellular. ATP:D-fructose-6-phosphate 1-phosphotransferase (EC 2.7.1.11), encoded by AXYL_01904.
- H(+) + AMP + D-fructofuranose 1,6-bisphosphate(4-) <=> ADP + beta-D-fructofuranose 6-phosphate(2-) in the intracellular. ADP:D-fructose-6-phosphate 1-phosphotransferase (EC 2.7.1.146), encoded by AXYL_01904.

Genes: AXYL_05066, MetaCyc_GJUB_5066_MONOMER, AXYL_00303, AXYL_00335, AXYL_02611, AXYL_04728, AXYL_06097, MetaCyc_GJUB_2611_MONOMER, MetaCyc_GJUB_4153_MONOMER, MetaCyc_GJUB_4716_MONOMER, MetaCyc_GJUB_5412_MONOMER, MetaCyc_GJUB_5474_MONOMER, MetaCyc_GJUB_6097_MONOMER, MetaCyc_GJUB_6483_MONOMER, AXYL_00280, AXYL_03298, AXYL_05019, MetaCyc_GJUB_3892_MONOMER, MetaCyc_GJUB_4581_MONOMER, MetaCyc_GJUB_4855_MONOMER, MetaCyc_GJUB_5475_MONOMER, MetaCyc_GJUB_5681_MONOMER, MetaCyc_GJUB_6098_MONOMER, MetaCyc_GJUB_6482_MONOMER, AXYL_01638, AXYL_02392, AXYL_02721, AXYL_04900, AXYL_04901, AXYL_00060, AXYL_00539, AXYL_00803, AXYL_01156, AXYL_01238, AXYL_01239, AXYL_03046, AXYL_03087, AXYL_03092, AXYL_05024, AXYL_05048, AXYL_05508, AXYL_01408, AXYL_01647, AXYL_02632, AXYL_02722, AXYL_02723, AXYL_03404, AXYL_04890, AXYL_04898, AXYL_05934, AXYL_05935, MetaCyc_GJUB_1638_MONOMER, MetaCyc_GJUB_2392_MONOMER, MetaCyc_GJUB_2721_MONOMER, MetaCyc_GJUB_4901_MONOMER, AXYL_06161, AXYL_00039, AXYL_03288, AXYL_03805, MetaCyc_GJUB_470_MONOMER, MetaCyc_GJUB_3476_MONOMER, MetaCyc_GJUB_3891_MONOMER, MetaCyc_GJUB_4160_MONOMER, MetaCyc_GJUB_5544_MONOMER, MetaCyc_GJUB_6161_MONOMER, AXYL_00872, AXYL_02170, AXYL_02820, AXYL_02912, MetaCyc_GJUB_872_MONOMER, AXYL_01611, MetaCyc_GJUB_1611_MONOMER, AXYL_04990, AXYL_06070, MetaCyc_GJUB_4990_MONOMER, MetaCyc_GJUB_6070_MONOMER, AXYL_05116, AXYL_01261, MetaCyc_GJUB_1261_MONOMER, AXYL_01904, MetaCyc_GJUB_1904_MONOMER, AXYL_04475, AXYL_05608, MetaCyc_GJUB_4475_MONOMER, MetaCyc_GJUB_5608_MONOMER, AXYL_05607, MetaCyc_GJUB_5607_MONOMER, AXYL_01645, AXYL_01646, AXYL_01406, AXYL_02629, AXYL_02630, AXYL_02631, AXYL_05932, AXYL_05115, MetaCyc_GJUB_5115_MONOMER, AXYL_02410, AXYL_05943, MetaCyc_GJUB_2410_MONOMER, AXYL_01580, AXYL_01616, AXYL_02409, MetaCyc_GJUB_1580_MONOMER, MetaCyc_GJUB_5116_MONOMER, MetaCyc_GJUB_543_MONOMER, MetaCyc_GJUB_639_MONOMER, MetaCyc_GJUB_962_MONOMER, MetaCyc_GJUB_5724_MONOMER, MetaCyc_GJUB_6611_MONOMER